AGORA2 Streptococcus mutans 11A1: Nucleotide sugar metabolism
Organism: Streptococcus mutans 11A1
4 reactions and 8 genes.

1. CDP-3,6-dideoxy-D-glucose 2-epimerase
   CDP-3,6-dideoxy-D-glucose <-> CDP-3,6-dideoxy-D-mannose  (cytosol)
   Genes: SMU3_RS09195 or wecB [WP_002263104.1]

2. Glucose-1-Phosphate Thymidylyltransferase, EC 2.7.7.24
   dTTP + D-Glucose 1-phosphate + H+ -> dTDP-glucose(2-) + Diphosphate  (cytosol)
   Genes: rfbA [WP_002263084.1] or SMU3_RS09100

3. DTDPglucose 4, 6-Dehydratase, EC 4.2.1.46
   dTDP-glucose(2-) -> dTDP-4-dehydro-6-deoxy-alpha-D-glucose(2-) + H2O  (cytosol)
   Genes: SMU3_RS09110 or WP_002274120.1

4. ATP:D-ribose-5-phosphate 1-phosphotransferase
   ATP + alpha-D-Ribose 5-phosphate <-> ADP + H+ + D-Ribose 1,5-bisphosphate  (cytosol)
   Genes: WP_002266760.1 or SMU3_RS01200